pig_core (SizheQiu/PigGEM2025), a genome-scale metabolic model of an organism or community that the file does not name: subsystems with one or two reactions
The model file names no subsystems; reactions are grouped by the subsystem or pathway that their identifiers have in BiGG, VMH, KEGG or MetaCyc, so a group may be only a fragment of its pathway.

- ATP + H2O → ADP + H+ + Phosphate in the cytosol. ATP maintenance requirement (EC 3.6.1.15, 3.6.1.3, 3.6.1.5), no gene assigned.
Subsystem: Biomass and maintenance functions

- Phosphate [cytosol] → Phosphate [extracellular space]. Inorganic phosphate exchange, diffusion, no gene assigned.
Subsystem: Transport of unknown mechanism

- L-2-Amino-3-oxobutanoate [cytosol] ⇌ L-2-Amino-3-oxobutanoate [mitochondrion]. 2AOBUTtm, no gene assigned.
- Acetyl-CoA [mitochondrion] ⇌ Acetyl-CoA [cytosol]. ACCOAt2m, no gene assigned.
Subsystem: Transport

- 5-amino-1-(5-phospho-D-ribosyl)imidazole + CO2 ⇌ 5-amino-1-(5-phospho-D-ribosyl)imidazole-4-carboxylate + H+ in the cytosol. Phosphoribosylaminoimidazole carboxylase (EC 4.1.1.21), encoded by XP_020957034.1.
Subsystem: IMP Biosynthesis

- CTP + UMP ⇌ CDP + UDP in the cytosol. UMP kinase (CTP), encoded by XP_003128059.3.
- ATP + GDP ⇌ ADP + GTP in the mitochondrion. Nucleoside-diphosphate kinase (ATP:GDP), mitochondrial (EC 2.7.4.6), encoded by XP_020941258.1 or XP_020941259.1 or NP_001231378.1 or NP_001231379.1 or XP_013843206.1 or XP_013843207.1 or NP_001038075.1 or XP_005668988.1 or NP_001191688.1 or NP_001137192.1 or XP_020941256.1 or XP_020941257.1.
Subsystem: Nucleotides

- H+ + Nicotinamide adenine dinucleotide phosphate - reduced + Oxidized thioredoxin → Nicotinamide adenine dinucleotide phosphate + Reduced thioredoxin in the cytosol. Thioredoxin reductase (NADPH) (EC 1.6.4.5, 1.8.1.9), encoded by NP_001162173.2 or NP_999319.2 or XP_013837478.2.
Subsystem: Oxidative Phosphorylation

- ATP + Ammonium + UTP → ADP + CTP + 2 H+ + Phosphate in the cytosol. CTP synthase  NH3 (EC 6.3.4.2), encoded by XP_020952627.1 or XP_013844381.1 or XP_005656256.1 or XP_003128153.1 or XP_020936368.1 or XP_020936367.1 or XP_013841392.1 or XP_020936366.1 or XP_020936365.1.
Subsystem: Nucleotide Metabolism

- DCMP + H2O + H+ ⇌ DUMP + Ammonium in the cytosol. DCMP deaminase (EC 3.5.4.12), encoded by XP_020930783.1 or XP_013839472.1 or XP_005671737.1 or XP_005671736.1 or XP_005671735.1 or XP_001925118.1 or XP_020930784.1.
Subsystem: Pyrimidine metabolism

- Deamino-NAD+ + H2O ⇌ AMP + 2 H+ + Nicotinate D-ribonucleotide in the cytosol. Deamino-NAD+ nucleotidohydrolase (EC 3.6.1.22, 3.6.1.9), encoded by XP_020943619.1 or XP_020943612.1 or XP_020943592.1 or XP_020943603.1 or XP_020943592.1 or XP_020943603.1 or XP_020943612.1 or XP_020943619.1 or XP_020944645.1 or XP_020944648.1 or XP_020919483.1 or XP_020919480.1 or XP_020919478.1 or XP_020944643.1 or XP_020944647.1 or XP_005662941.1 or XP_003125557.1 or XP_005662940.1 or XP_003125559.1 or XP_013851977.1 or XP_013851978.1 or XP_013851981.1 or XP_013851980.1 or XP_020944644.1 or XP_003125558.1 or XP_013851979.1.
- ATP + Deamino-NAD+ + L-Glutamine + H2O → AMP + L-Glutamate + H+ + Nicotinamide adenine dinucleotide + Diphosphate in the cytosol. Nicotinate-mononucleotide adenylyltransferase (EC 6.3.5.1), encoded by XP_020938299.1 or XP_020938300.1.
Subsystem: NAD Metabolism

- H2O + Diphosphate → H+ + 2 Phosphate in the cytosol. Inorganic diphosphatase (EC 3.6.1.1), encoded by XP_001925115.3 or XP_020957373.1 or XP_020957372.1 or XP_020957374.1.
Subsystem: Anaplerotic Reactions

- (S)-Dihydroorotate + Nicotinamide adenine dinucleotide → Nicotinamide adenine dinucleotide - reduced + Orotate in the cytosol. Dihydoorotic acid dehydrogenase (EC 1.3.1.14), no gene assigned.
Subsystem: Pyrimidine Biosynthesis

- O2 + L-Phenylalanine + Tetrahydrobiopterin → Tetrahydrobiopterin-4a-carbinolamine + L-Tyrosine in the cytosol. L-Phenylalanine,tetrahydrobiopterin:oxygen oxidoreductase (4-hydroxylating), encoded by XP_020948315.1 or XP_020938925.1 or XP_005661154.1 or XP_003122989.1 or XP_020947662.1 or XP_020941111.1.
Subsystem: Tyr, Phe, Trp Biosynthesis

- 3,4-Dihydroxyphenylacetaldehyde + H2O + Nicotinamide adenine dinucleotide → 3-4-Dihydroxyphenylacetate + 2 H+ + Nicotinamide adenine dinucleotide - reduced in the cytosol. Aldehyde dehydrogenase  3 4 dihydroxyphenylacetaldehyde  NAD (EC 1.2.1.29, 1.2.1.3, 1.2.1.5), encoded by XP_020938397.1 or XP_020938396.1 or XP_020938395.1 or XP_020938394.1 or XP_013849471.2 or XP_020935789.1 or XP_020935785.1 or XP_020935783.1 or XP_020935782.1 or NP_001302522.1 or XP_003132080.1 or XP_020923604.1 or XP_013836817.1 or XP_013836817.1 or XP_003132080.1 or XP_020923604.1 or XP_020935785.1 or XP_020935783.1 or XP_020935782.1 or XP_020938397.1 or XP_020938396.1 or XP_020938395.1 or XP_020938394.1 or XP_013849471.2 or NP_001302522.1 or XP_020935789.1 or XP_020954233.1 or XP_003353634.1 or XP_020950265.1 or XP_020950257.1 or XP_020920570.1 or NP_001038076.1 or XP_020950268.1 or XP_003132080.1 or XP_020923604.1 or XP_013836817.1 or XP_020935785.1 or XP_020935783.1 or XP_020935782.1 or NP_001302522.1 or XP_020938397.1 or XP_020938396.1 or XP_020938395.1 or XP_020938394.1 or XP_013849471.2 or XP_020935789.1.
Subsystem: Aromatic Acid Breakdown

- 2-Oxoglutarate + L-Phenylalanine ⇌ L-Glutamate + Phenylpyruvate in the cytosol. Phenylalanine transaminase (EC 2.6.1.1, 2.6.1.5, 2.6.1.57), encoded by NP_999092.1.
- 2-Oxoglutarate + L-Tyrosine ⇌ 3-(4-Hydroxyphenyl)pyruvate + L-Glutamate in the cytosol. Tyrosine transaminase (EC 2.6.1.1, 2.6.1.5, 2.6.1.57), encoded by NP_999092.1.
Subsystem: Tyrosine, Tryptophan, and Phenylalanine Metabolism

- Aminoacetone + H2O + O2 → Hydrogen peroxide + Methylglyoxal + Ammonium in the cytosol. Aminoacetone:oxygen oxidoreductase(deaminating)(flavin-containing) (EC 1.4.3.21, 1.4.3.4, 1.4.3.6), encoded by XP_003131441.2 or XP_020922632.1 or XP_020922633.1 or XP_020934345.1 or XP_020934344.1 or XP_020934343.1 or XP_020934342.1 or XP_020922634.1 or XP_003134601.1.
Subsystem: Methylglyoxal Metabolism

- 2 Acetyl-CoA ⇌ Acetoacetyl-CoA + Coenzyme A in the cytosol. Acetyl-CoA C-acetyltransferase (EC 2.3.1.9), encoded by XP_001928380.1.
Subsystem: Membrane Lipid Metabolism

- Hydroxymethylglutaryl CoA → Acetoacetate + Acetyl-CoA in the mitochondrion. Hydroxymethylglutaryl-CoA lyase (EC 4.1.3.4), encoded by XP_005656110.2 or XP_013844239.2 or XP_005656108.2 or XP_003356248.2 or XP_020951187.1 or XP_003356653.2 or XP_020954170.1 or XP_020954169.1 or XP_005656110.2 or XP_013844239.2 or XP_005656108.2 or XP_003356248.2 or XP_020951187.1 or XP_020954170.1 or XP_020954169.1 or XP_003356653.2.
Subsystem: Cholesterol metabolism

- 6,7-Dihydrobiopterin + H+ + Nicotinamide adenine dinucleotide - reduced → Nicotinamide adenine dinucleotide + Tetrahydrobiopterin in the cytosol. 6,7-dihydropteridine reductase (EC 1.5.1.34), encoded by NP_999508.1.
Subsystem: Tetrahydrobiopterin

- D-Glucose 6-phosphate ⇌ 1D-myo-Inositol 3-phosphate in the cytosol. 1D-myo-inositol-3-phosphate lyase (isomerizing) (EC 5.5.1.4), no gene assigned.
- H2O + 1D-myo-Inositol 3-phosphate → Myo-Inositol + Phosphate in the cytosol. 1D-myo-Inositol 3-phosphate phosphohydrolase (EC 3.1.3.25), encoded by XP_020944374.1 or XP_020944373.1 or XP_020944372.1 or NP_999381.1 or XP_020951703.1 or XP_020951703.1 or XP_020944374.1 or XP_020944373.1 or XP_020944372.1 or NP_999381.1.
Subsystem: Inositol phosphate metabolism

- GTP + H+ + D-Mannose 1-phosphate → GDP-D-mannose + Diphosphate in the cytosol. Mannose 1 phosphate guanylyltransferase (EC 2.7.7.13), encoded by NP_001231470.1 or XP_005669603.1.
Subsystem: Fructose and mannose metabolism

- Acetyl-CoA + D-Glucosamine 6-phosphate → N-Acetyl-D-glucosamine 6-phosphate + Coenzyme A + H+ in the cytosol. N acetylglucosamine 6 phosphate synthase (EC 2.3.1.4), encoded by XP_013848845.1 or XP_005660005.1 or NP_001230305.1 or XP_020943044.1 or XP_005660006.1.
- N-Acetyl-D-glucosamine 6-phosphate ⇌ N-Acetyl-D-glucosamine 1-phosphate in the cytosol. Phosphoacetylglucosamine mutase (EC 5.4.2.3), encoded by XP_001924454.3.
Subsystem: Aminosugars metabolism